One subsystem of EMBL GEMs Peptoniphilus indolicus ATCC 29427, a genome-scale metabolic model of Peptoniphilus indolicus ATCC 29427: 65 reactions and 10 genes.
The model file names no subsystems; reactions are grouped by the subsystem or pathway that their identifiers have in BiGG, VMH, KEGG or MetaCyc, so a group may be only a fragment of its pathway.

- 2-Acyl-sn-glycero-3-phosphoethanolamine (n-C12:0) + ATP + Dodecanoate (n-C12:0) → AMP + Phosphatidylethanolamine (didodecanoyl, n-C12:0) + Diphosphate in the cytosol. 2-acyl-glycerophospho-ethanolamine acyltransferase (n-C12:0), no gene assigned.
- 2-Acyl-sn-glycero-3-phosphoethanolamine (n-C14:0) + ATP + Tetradecanoate (n-C14:0) → AMP + Phosphatidylethanolamine (ditetradecanoyl, n-C14:0) + Diphosphate in the cytosol. 2-acyl-glycerophospho-ethanolamine acyltransferase (n-C14:0), no gene assigned.
- 2-Acyl-sn-glycero-3-phosphoethanolamine (n-C14:1) + ATP + Tetradecenoate (n-C14:1) → AMP + Phosphatidylethanolamine (ditetradec-7-enoyl, n-C14:1) + Diphosphate in the cytosol. 2-acyl-glycerophospho-ethanolamine acyltransferase (n-C14:1), no gene assigned.
- Acetol + H+ + NADH → (R)-Propane-1,2-diol + NAD+ in the cytosol. Aldose reductase (acetol), encoded by WP_004822094.1.
- 1,2-Diacyl-sn-glycerol (ditetradecanoyl, n-C14:0) + ATP → ADP + H+ + 1,2-ditetradecanoyl-sn-glycerol 3-phosphate in the cytosol. Diacylglycerol kinase (n-C14:0), encoded by WP_004820575.1 or WP_004821856.1.
- CTP + H+ + 1,2-ditetradecanoyl-sn-glycerol 3-phosphate → CDP-1,2-ditetradecanoylglycerol + Diphosphate in the cytosol. CDP-diacylglycerol synthetase (n-C14:0) (EC 2.7.7.41), encoded by WP_004819442.1 or WP_083827181.1.
- CDP-1,2-ditetradecanoylglycerol + Glycerol 3-phosphate → CMP + H+ + Phosphatidylglycerophosphate (ditetradecanoyl, n-C14:0) in the cytosol. Phosphatidylglycerol synthase (n-C14:0), encoded by WP_004821546.1.
- H2O + Phosphatidylglycerophosphate (ditetradecanoyl, n-C14:0) → Phosphatidylglycerol (ditetradecanoyl, n-C14:0) + Phosphate in the cytosol. Phosphatidylglycerol phosphate phosphatase (n-C14:0), no gene assigned.
- 1,2-Diacyl-sn-glycerol (ditetradec-7-enoyl, n-C14:1) + ATP → ADP + H+ + 1,2-ditetradec-7-enoyl-sn-glycerol 3-phosphate in the cytosol. Diacylglycerol kinase (n-C14:1), encoded by WP_004820575.1.
- 1,2-Diacyl-sn-glycerol (dihexadecanoyl, n-C16:0) + ATP → ADP + H+ + 1,2-dihexadecanoyl-sn-glycerol 3-phosphate in the cytosol. Diacylglycerol kinase (n-C16:0) (EC 2.7.1.107), encoded by WP_004820575.1 or WP_004821856.1.
- CTP + H+ + 1,2-dihexadecanoyl-sn-glycerol 3-phosphate → CDP-1,2-dihexadecanoylglycerol + Diphosphate in the cytosol. CDP-diacylglycerol synthetase (n-C16:0) (EC 2.7.7.41), encoded by WP_004819442.1 or WP_083827181.1.
- CDP-1,2-dihexadecanoylglycerol + Glycerol 3-phosphate → CMP + H+ + Phosphatidylglycerophosphate (dihexadecanoyl, n-C16:0) in the cytosol. Phosphatidylglycerol synthase (n-C16:0) (EC 2.7.8.5), encoded by WP_004821546.1.
- H2O + Phosphatidylglycerophosphate (dihexadecanoyl, n-C16:0) → Phosphatidylglycerol (dihexadecanoyl, n-C16:0) + Phosphate in the cytosol. Phosphatidylglycerol phosphate phosphatase (n-C16:0) (EC 3.1.3.27), no gene assigned.
- 1,2-Diacyl-sn-glycerol (dioctadecanoyl, n-C18:0) + ATP → ADP + H+ + 1,2-dioctadecanoyl-sn-glycerol 3-phosphate in the cytosol. Diacylglycerol kinase (n-C18:0), encoded by WP_004820575.1 or WP_004821856.1.
- CTP + H+ + 1,2-dioctadecanoyl-sn-glycerol 3-phosphate → CDP-1,2-dioctadecanoylglycerol + Diphosphate in the cytosol. CDP-diacylglycerol synthetase (n-C18:0) (EC 2.7.7.41), encoded by WP_004819442.1 or WP_083827181.1.
- CDP-1,2-dioctadecanoylglycerol + Glycerol 3-phosphate → CMP + H+ + Phosphatidylglycerophosphate (dioctadecanoyl, n-C18:0) in the cytosol. Phosphatidylglycerol synthase (n-C18:0) (EC 2.7.8.5), encoded by WP_004821546.1.
- H2O + Phosphatidylglycerophosphate (dioctadecanoyl, n-C18:0) → Phosphatidylglycerol (dioctadecanoyl, n-C18:0) + Phosphate in the cytosol. Phosphatidylglycerol phosphate phosphatase (n-C18:0) (EC 3.1.3.27), no gene assigned.
- 2-Acyl-sn-glycero-3-phosphoethanolamine (n-C16:1) + H2O → Sn-Glycero-3-phosphoethanolamine + H+ + Hexadecenoate (n-C16:1) in the cytosol. Lysophospholipase L2 (2-acylglycerophosphoethanolamine, n-C16:1), no gene assigned.
- Sn-Glycero-3-phosphoethanolamine + H2O → Ethanolamine + Glycerol 3-phosphate + H+ in the cytosol. Glycerophosphodiester phosphodiesterase (Glycerophosphoethanolamine) (EC 3.1.4.46), encoded by WP_004820177.1.
- Glycerol 3-phosphate + Palmitoyl-ACP (n-C16:0ACP) → 1-hexadecanoyl-sn-glycerol 3-phosphate + Acyl carrier protein in the cytosol. Glycerol-3-phosphate acyltransferase (C16:0) (EC 2.3.1.15), encoded by WP_004823079.1.
- 1-hexadecanoyl-sn-glycerol 3-phosphate + Palmitoyl-ACP (n-C16:0ACP) → Acyl carrier protein + 1,2-dihexadecanoyl-sn-glycerol 3-phosphate in the cytosol. 1-hexadecanoyl-sn-glycerol 3-phosphate O-acyltransferase (n-C16:0) (EC 2.3.1.51), encoded by WP_004823067.1.
- Glycerol 3-phosphate + Cis-hexadec-9-enoyl-[acyl-carrier protein] (n-C16:1) → 1-hexadec-9-enoyl-sn-glycerol 3-phosphate + Acyl carrier protein in the cytosol. Glycerol-3-phosphate acyltransferase (C16:1) (EC 2.3.1.15), encoded by WP_004823079.1.
- 1-hexadec-9-enoyl-sn-glycerol 3-phosphate + Cis-hexadec-9-enoyl-[acyl-carrier protein] (n-C16:1) → Acyl carrier protein + 1,2-dihexadec-9-enoyl-sn-glycerol 3-phosphate in the cytosol. 1-hexadec-7-enoyl-sn-glycerol 3-phosphate O-acyltransferase (n-C16:1) (EC 2.3.1.51), encoded by WP_004823067.1.
- CTP + H+ + 1,2-dihexadec-9-enoyl-sn-glycerol 3-phosphate → CDP-1,2-dihexadec-9-enoylglycerol + Diphosphate in the cytosol. CDP-diacylglycerol synthetase (n-C16:1) (EC 2.7.7.41), encoded by WP_004819442.1 or WP_083827181.1.
- CDP-1,2-dihexadec-9-enoylglycerol + L-Serine → CMP + H+ + Phosphatidylserine (dihexadec-9-enoyl, n-C16:1) in the cytosol. Phosphatidylserine syntase (n-C16:1) (EC 2.7.8.8), no gene assigned.
- H+ + Phosphatidylserine (dihexadec-9-enoyl, n-C16:1) → CO2 + Phosphatidylethanolamine (dihexadec-9enoyl, n-C16:1) in the cytosol. Phosphatidylserine decarboxylase (n-C16:1) (EC 4.1.1.65), no gene assigned.
- Glycerol 3-phosphate + Octadecanoyl-ACP (n-C18:0ACP) → 1-octadecanoyl-sn-glycerol 3-phosphate + Acyl carrier protein in the cytosol. Glycerol-3-phosphate acyltransferase (C18:0) (EC 2.3.1.15), encoded by WP_004823079.1.
- 1-octadecanoyl-sn-glycerol 3-phosphate + Octadecanoyl-ACP (n-C18:0ACP) → Acyl carrier protein + 1,2-dioctadecanoyl-sn-glycerol 3-phosphate in the cytosol. 1-octadecanoyl-sn-glycerol 3-phosphate O-acyltransferase (n-C18:0) (EC 2.3.1.51), encoded by WP_004823067.1.
- Glycerol 3-phosphate + Cis-octadec-11-enoyl-[acyl-carrier protein] (n-C18:1) → 1-octadec-11-enoyl-sn-glycerol 3-phosphate + Acyl carrier protein in the cytosol. Glycerol-3-phosphate acyltransferase (C18:1) (EC 2.3.1.15), encoded by WP_004823079.1.
- 1-octadec-11-enoyl-sn-glycerol 3-phosphate + Cis-octadec-11-enoyl-[acyl-carrier protein] (n-C18:1) → Acyl carrier protein + 1,2-dioctadec-11-enoyl-sn-glycerol 3-phosphate in the cytosol. 1-octadec-7-enoyl-sn-glycerol 3-phosphate O-acyltransferase (n-C18:1) (EC 2.3.1.51), encoded by WP_004823067.1.
- CTP + H+ + 1,2-dioctadec-11-enoyl-sn-glycerol 3-phosphate → CDP-1,2-dioctadec-11-enoylglycerol + Diphosphate in the cytosol. CDP-diacylglycerol synthetase (n-C18:1) (EC 2.7.7.41), encoded by WP_004819442.1 or WP_083827181.1.
- CDP-1,2-dioctadec-11-enoylglycerol + Glycerol 3-phosphate → CMP + H+ + Phosphatidylglycerophosphate (dioctadec-11-enoyl, n-C18:1) in the cytosol. Phosphatidylglycerol synthase (n-C18:1) (EC 2.7.8.5), encoded by WP_004821546.1.
- H2O + Phosphatidylglycerophosphate (dioctadec-11-enoyl, n-C18:1) → Phosphatidylglycerol (dioctadec-11-enoyl, n-C18:1) + Phosphate in the cytosol. Phosphatidylglycerol phosphate phosphatase (n-C18:1) (EC 3.1.3.27), no gene assigned.
- Glycerol 3-phosphate + NAD+ ⇌ Dihydroxyacetone phosphate + H+ + NADH in the cytosol. Glycerol-3-phosphate dehydrogenase (NAD) (EC 1.1.1.94), encoded by WP_004823082.1.
- 2-Acyl-sn-glycero-3-phosphoglycerol (n-C16:0) + H2O → Glycerophosphoglycerol + H+ + Hexadecanoate (n-C16:0) in the cytosol. Lysophospholipase L2 (2-acylglycerophosphoglycerol, n-C16:0), no gene assigned.
- Glycerophosphoglycerol + H2O → Glycerol + Glycerol 3-phosphate + H+ in the cytosol. Glycerophosphodiester phosphodiesterase (Glycerophosphoglycerol) (EC 3.1.4.46), encoded by WP_004820177.1.
- 2-Acyl-sn-glycero-3-phosphoethanolamine (n-C16:0) + ATP + Hexadecanoate (n-C16:0) → AMP + Phosphatidylethanolamine (dihexadecanoyl, n-C16:0) + Diphosphate in the cytosol. 2-acyl-glycerophospho-ethanolamine acyltransferase (n-C16:0) (EC 2.3.1.40), no gene assigned.
- 2-Acyl-sn-glycero-3-phosphoglycerol (n-C18:0) + H2O → Glycerophosphoglycerol + H+ + Octadecanoate (n-C18:0) in the cytosol. Lysophospholipase L2 (2-acylglycerophosphoglycerol, n-C18:0), no gene assigned.
- 2-Acyl-sn-glycero-3-phosphoethanolamine (n-C18:0) + ATP + Octadecanoate (n-C18:0) → AMP + Phosphatidylethanolamine (dioctadecanoyl, n-C18:0) + Diphosphate in the cytosol. 2-acyl-glycerophospho-ethanolamine acyltransferase (n-C18:0) (EC 2.3.1.40), no gene assigned.
- 2-Acyl-sn-glycero-3-phosphoglycerol (n-C18:1) + H2O → Glycerophosphoglycerol + H+ + Octadecenoate (n-C18:1) in the cytosol. Lysophospholipase L2 (2-acylglycerophosphoglycerol, n-C18:1), no gene assigned.
- 2-Acyl-sn-glycero-3-phosphoethanolamine (n-C18:1) + ATP + Octadecenoate (n-C18:1) → AMP + Phosphatidylethanolamine (dioctadec-11-enoyl, n-C18:1) + Diphosphate in the cytosol. 2-acyl-glycerophospho-ethanolamine acyltransferase (n-C18:1), no gene assigned.
- H2O + 1,2-ditetradec-7-enoyl-sn-glycerol 3-phosphate → 1,2-Diacyl-sn-glycerol (ditetradec-7-enoyl, n-C14:1) + Phosphate in the periplasm. Phosphatidate phosphatase (periplasmic, n-C14:1), no gene assigned.
- H2O + Phosphatidylglycerophosphate (dihexadecanoyl, n-C16:0) → Phosphatidylglycerol (dihexadecanoyl, n-C16:0) + Phosphate in the periplasm. Phosphatidylglycerol phosphate phosphatase (periplasm, n-C16:0) (EC 3.1.3.27), no gene assigned.
- 2 Phosphatidylglycerol (dihexadecanoyl, n-C16:0) ⇌ Cardiolipin (tetrahexadecanoyl, n-C16:0) + Glycerol in the periplasm. Cardiolipin synthase (periplasmic, n-C16:0), no gene assigned.
- Cardiolipin (tetrahexadecanoyl, n-C16:0) + H2O → H+ + 1,2-dihexadecanoyl-sn-glycerol 3-phosphate + Phosphatidylglycerol (dihexadecanoyl, n-C16:0) in the periplasm. Cardiolipin hydrolase (periplasm, n-C16:0), no gene assigned.
- H2O + 1,2-dihexadecanoyl-sn-glycerol 3-phosphate → 1,2-Diacyl-sn-glycerol (dihexadecanoyl, n-C16:0) + Phosphate in the periplasm. Phosphatidate phosphatase (periplasmic, n-C16:0) (EC 3.1.3.4), no gene assigned.
- H2O + Phosphatidylglycerol (dihexadecanoyl, n-C16:0) → 2-Acyl-sn-glycero-3-phosphoglycerol (n-C16:0) + H+ + Hexadecanoate (n-C16:0) in the periplasm. Phospholipase A1 (phosphatidylglycerol, n-C16:0) (periplasm), no gene assigned.
- H2O + Phosphatidylglycerol (dihexadecanoyl, n-C16:0) → 1-Acyl-sn-glycero-3-phosphoglycerol (n-C16:0) + H+ + Hexadecanoate (n-C16:0) in the periplasm. Phospholipase A2 (phosphatidylglycerol, n-C16:0) (periplasm), no gene assigned.
- 1-Acyl-sn-glycero-3-phosphoglycerol (n-C16:0) + H2O → Glycerophosphoglycerol + H+ + Hexadecanoate (n-C16:0) in the periplasm. Lysophospholipase L1 (2-acylglycerophosphoglycerol, n-C16:0) (periplasm), no gene assigned.
- 2 Phosphatidylglycerol (ditetradecanoyl, n-C14:0) ⇌ Cardiolipin (tetratetradecanoyl, n-C14:0) + Glycerol in the periplasm. Cardiolipin synthase (periplasmic, n-C14:0), no gene assigned.
- Cardiolipin (tetratetradecanoyl, n-C14:0) + H2O → H+ + 1,2-ditetradecanoyl-sn-glycerol 3-phosphate + Phosphatidylglycerol (ditetradecanoyl, n-C14:0) in the periplasm. Cardiolipin hydrolase (periplasm, n-C14:0), no gene assigned.
- H2O + 1,2-ditetradecanoyl-sn-glycerol 3-phosphate → 1,2-Diacyl-sn-glycerol (ditetradecanoyl, n-C14:0) + Phosphate in the periplasm. Phosphatidate phosphatase (periplasmic, n-C14:0), no gene assigned.
- 2 Phosphatidylglycerol (dioctadecanoyl, n-C18:0) ⇌ Cardiolipin (tetraoctadecanoyl, n-C18:0) + Glycerol in the periplasm. Cardiolipin synthase (periplasmic, n-C18:0), no gene assigned.
- Cardiolipin (tetraoctadecanoyl, n-C18:0) + H2O → H+ + 1,2-dioctadecanoyl-sn-glycerol 3-phosphate + Phosphatidylglycerol (dioctadecanoyl, n-C18:0) in the periplasm. Cardiolipin hydrolase (periplasm, n-C18:0), no gene assigned.
- H2O + 1,2-dioctadecanoyl-sn-glycerol 3-phosphate → 1,2-Diacyl-sn-glycerol (dioctadecanoyl, n-C18:0) + Phosphate in the periplasm. Phosphatidate phosphatase (periplasmic, n-C18:0), no gene assigned.
- H2O + Phosphatidylglycerol (dioctadecanoyl, n-C18:0) → 2-Acyl-sn-glycero-3-phosphoglycerol (n-C18:0) + H+ + Octadecanoate (n-C18:0) in the periplasm. Phospholipase A1 (phosphatidylglycerol, n-C18:0) (periplasm), no gene assigned.
- H2O + Phosphatidylglycerophosphate (dioctadecanoyl, n-C18:0) → Phosphatidylglycerol (dioctadecanoyl, n-C18:0) + Phosphate in the periplasm. Phosphatidylglycerol phosphate phosphatase (periplasm, n-C18:0) (EC 3.1.3.27), no gene assigned.
- H2O + Phosphatidylethanolamine (didodecanoyl, n-C12:0) → 2-Acyl-sn-glycero-3-phosphoethanolamine (n-C12:0) + Dodecanoate (n-C12:0) + H+ in the periplasm. Phospholipase A1 (phosphatidylethanolamine, n-C12:0) (periplasm), no gene assigned.
- H2O + Phosphatidylethanolamine (ditetradecanoyl, n-C14:0) → 2-Acyl-sn-glycero-3-phosphoethanolamine (n-C14:0) + H+ + Tetradecanoate (n-C14:0) in the periplasm. Phospholipase A1 (phosphatidylethanolamine, n-C14:0) (periplasm), no gene assigned.
- H2O + Phosphatidylethanolamine (ditetradec-7-enoyl, n-C14:1) → 2-Acyl-sn-glycero-3-phosphoethanolamine (n-C14:1) + H+ + Tetradecenoate (n-C14:1) in the periplasm. Phospholipase A1 (phosphatidylethanolamine, n-C14:1) (periplasm), no gene assigned.
- H2O + Phosphatidylethanolamine (dihexadecanoyl, n-C16:0) → 2-Acyl-sn-glycero-3-phosphoethanolamine (n-C16:0) + H+ + Hexadecanoate (n-C16:0) in the periplasm. Phospholipase A1 (phosphatidylethanolamine, n-C16:0) (periplasm) (EC 3.1.1.32), no gene assigned.
- H2O + Phosphatidylethanolamine (dihexadec-9enoyl, n-C16:1) → 2-Acyl-sn-glycero-3-phosphoethanolamine (n-C16:1) + H+ + Hexadecenoate (n-C16:1) in the periplasm. Phospholipase A1 (phosphatidylethanolamine, n-C16:1) (periplasm), no gene assigned.
- H2O + Phosphatidylethanolamine (dioctadecanoyl, n-C18:0) → 2-Acyl-sn-glycero-3-phosphoethanolamine (n-C18:0) + H+ + Octadecanoate (n-C18:0) in the periplasm. Phospholipase A1 (phosphatidylethanolamine, n-C18:0) (periplasm) (EC 3.1.1.32), no gene assigned.
- H2O + Phosphatidylethanolamine (dioctadec-11-enoyl, n-C18:1) → 2-Acyl-sn-glycero-3-phosphoethanolamine (n-C18:1) + H+ + Octadecenoate (n-C18:1) in the periplasm. Phospholipase A1 (phosphatidylethanolamine, n-C18:1) (periplasm), no gene assigned.
- H2O + Phosphatidylglycerol (dioctadec-11-enoyl, n-C18:1) → 2-Acyl-sn-glycero-3-phosphoglycerol (n-C18:1) + H+ + Octadecenoate (n-C18:1) in the periplasm. Phospholipase A1 (phosphatidylglycerol, n-C18:1) (periplasm), no gene assigned.

Subsystem: Glycerophospholipid metabolism